Cardiolipin Biosynthesis CL(8:0/15:0/17:0/i-19:0) (SMP0310846, PW316503)

Organism: Mus musculus
Category: Metabolite Pathway / Metabolic
Propagated by homology from PW233451

Summary
Cardiolipin (CL) is an important component of the inner mitochondrial membrane where it constitutes about 20% of the total lipid composition. It is essential for the optimal function of numerous enzymes that are involved in mitochondrial energy metabolism (Wikipedia). Cardiolipin biosynthesis occurs mainly in the mitochondria, but there also exists an alternative synthesis route for CDP-diacylglycerol that takes place in the endoplasmic reticulum. This second route may supplement this pathway. All membrane-localized enzymes are coloured dark green in the image. First, dihydroxyacetone phosphate (or glycerone phosphate) from glycolysis is used by the cytosolic enzyme glycerol-3-phosphate dehydrogenase [NAD(+)] to synthesize sn-glycerol 3-phosphate. Second, the mitochondrial outer membrane enzyme glycerol-3-phosphate acyltransferase esterifies an acyl-group to the sn-1 position of sn-glycerol 3-phosphate to form 1-acyl-sn-glycerol 3-phosphate (lysophosphatidic acid or LPA). Third, the enzyme 1-acyl-sn-glycerol-3-phosphate acyltransferase converts LPA into phosphatidic acid (PA or 1,2-diacyl-sn-glycerol 3-phosphate) by esterifying an acyl-group to the sn-2 position of the glycerol backbone. PA is then transferred to the inner mitochondrial membrane to continue cardiolipin synthesis. Fourth, magnesium-dependent phosphatidate cytidylyltransferase catalyzes the conversion of PA into CDP-diacylglycerol. Fifth, CDP-diacylglycerol--glycerol-3-phosphate 3-phosphatidyltransferase synthesizes phosphatidylglycerophosphate (PGP). Sixth, phosphatidylglycerophosphatase and protein-tyrosine phosphatase dephosphorylates PGP to form phosphatidylglycerol (PG). Last, cardiolipin synthase catalyzes the synthesis of cardiolipin by transferring a phosphatidyl group from a second CDP-diacylglycerol to PG. It requires a divalent metal cation cofactor.

Reactions among these elements
1. Dihydroxyacetone phosphate + NADH => Glycerol 3-phosphate + NAD; catalysed by Glycerol-3-phosphate dehydrogenase [NAD(+)], cytoplasmic (Gpd1)
2. Octanoyl-CoA + Glycerol 3-phosphate => Coenzyme A + LysoPA(8:0/0:0); catalysed by Glycerol-3-phosphate acyltransferase (Gpam)
3. LysoPA(8:0/0:0) + Pentadecanoyl-CoA => Coenzyme A + PA(8:0/15:0); catalysed by 1-Acyl-sn-glycerol-3-phosphate acyltransferase epsilon

Proteins
Glycerol-3-phosphate dehydrogenase [NAD(+)], cytoplasmic (Gpd1, P13707); Glycerol-3-phosphate dehydrogenase [NAD(+)], cytoplasmic (Gpd1, Q5DTS5); 1-Acyl-sn-glycerol-3-phosphate acyltransferase epsilon (Agpat5, Q9D1E8); 1-acyl-sn-glycerol-3-phosphate acyltransferase epsilon (Agpat5, Q8CGN6); Phosphatidate cytidylyltransferase 2 (Cds2, Q99L43); Phosphatidate cytidylyltransferase 2 (Cds2, Q6NSU1); CDP-diacylglycerol--glycerol-3-phosphate 3-phosphatidyltransferase, mitochondrial (Pgs1, Q8BHF7); CDP-diacylglycerol--glycerol-3-phosphate 3-phosphatidyltransferase, mitochondrial (Pgs1, Q8R4R7); Phosphatidylglycerophosphatase and protein-tyrosine phosphatase 1 (Ptpmt1, Q66GT5); Phosphatidylglycerophosphatase and protein-tyrosine phosphatase 1 (Ptpmt1, Q9D622); Glycerol-3-phosphate acyltransferase; Cardiolipin synthase

Genes in the diagram
Gpam, Crls1

Metabolites
Coenzyme A; Cytidine monophosphate; Cytidine triphosphate; Dihydroxyacetone phosphate; Glycerol 3-phosphate; Hydrogen Ion; LysoPA(8:0/0:0); NAD; NADH; Octanoyl-CoA; PA(8:0/15:0); Pentadecanoyl-CoA; PG(16:0/16:0); Phosphate; Pyrophosphate; Water

References
PMID 3027100, PMID 3755721, PMID 3015943, PMID 1721057, PMID 16682971, PMID 16141072